Tetrahydrobiopterin metabolism in Klebsiella pneumoniae UHKPC05
Subsystem of AGORA2 Klebsiella pneumoniae UHKPC05, a genome-scale metabolic model of Klebsiella pneumoniae UHKPC05, version 2.01. It holds 3 reactions and 2 genes.
Reactions are grouped by the subsystem they have in other AGORA2 strains.

1. 6, 7-Dihydropteridine Reductase (DHPR), EC 1.5.1.34
   6,7-dihydrobiopterin + H+ + NADH -> NAD+ + 5,6,7,8-tetrahydrobiopterin  (cytoplasm)
   Genes: Y968_RS14800

2. GTP Cyclohydrolase I (GTPCI), EC 3.5.4.16
   GTP + H2O -> 7,8-dihydroneopterin 3-triphosphate(4-) + Formate + H+  (cytoplasm)
   Genes: 1284790.3.4043_1.peg

3. NADPH:6, 7-Dihydropteridine Oxidoreductase Ec:1.5.1.34 (r0398)
   6,7-dihydrobiopterin + H+ + NADPH -> NADP+ + 5,6,7,8-tetrahydrobiopterin  (cytoplasm)
   Genes: Y968_RS14800

Genes: Y968_RS14800, 1284790.3.4043_1.peg